# De Novo Triacylglycerol Biosynthesis TG(i-20:0/14:0/a-25:0) (SMP0163826)

Organism: Bos taurus
Category: Metabolite Pathway / Metabolic
Propagated by homology from SMP0039941

## Summary
A triglyceride (TG, triacylglycerol, TAG, or triacylglyceride) is an ester derived from glycerol and three fatty acids. Triglycerides are the main constituents of body fat in humans and other animals, as well as vegetable fat. They are also present in the blood to enable the bidirectional transference of adipose fat and blood glucose from the liver, and are a major component of human skin oils. (Wikipedia) De novo biosynthesis of triglycerides is also known as the phosphatidic acid pathway, and it is mainly associated with the liver and adipose tissue. All membrane-localized enzymes are coloured dark green in the image. First, dihydroxyacetone phosphate (or glycerone phosphate) from glycolysis is used by the cytosolic enzyme glycerol-3-phosphate dehydrogenase [NAD(+)] to synthesize sn-glycerol 3-phosphate. Second, the mitochondrial outer membrane enzyme glycerol-3-phosphate acyltransferase esterifies an acyl-group to the sn-1 position of sn-glycerol 3-phosphate to form 1-acyl-sn-glycerol 3-phosphate (lysophosphatidic acid or LPA). The next three steps are localized to the endoplasmic reticulum membrane. The enzyme 1-acyl-sn-glycerol-3-phosphate acyltransferase converts LPA into phosphatidic acid (1,2-diacyl-sn-glycerol 3-phosphate) by esterifying an acyl-group to the sn-2 position of the glycerol backbone. Next, magnesium-dependent phosphatidate phosphatase catalyzes the conversion of phosphatidic acid into diacylglycerol. Last, the enzyme diacylglycerol O-acyltransferase synthesizes triacylglycerol from diacylglycerol and a fatty acyl-CoA.

## Reactions among these elements
1. Dihydroxyacetone phosphate + NADH => Glycerol 3-phosphate + NAD; catalysed by Glycerol-3-phosphate dehydrogenase [NAD(+)], cytoplasmic (GPD1)
2. Isoeicosanoyl-CoA + Glycerol 3-phosphate => Coenzyme A + LysoPA(i-20:0/0:0); catalysed by Glycerol-3-phosphate acyltransferase (GNPAT)
3. LysoPA(i-20:0/0:0) + Tetradecanoyl-CoA  => Coenzyme A + PA(i-20:0/14:0); catalysed by 1-Acyl-sn-glycerol-3-phosphate acyltransferase (AGPAT1)
4. PA(i-20:0/14:0) + Water => DG(i-20:0/14:0/0:0) + Phosphate; catalysed by Phosphatidate phosphatase
5. DG(i-20:0/14:0/0:0) + Anteisopentacosanoyl-CoA => TG(i-20:0/14:0/a-25:0) + Coenzyme A; catalysed by Diacylglycerol O-acyltransferase

## Proteins
Glycerol-3-phosphate dehydrogenase [NAD(+)], cytoplasmic (GPD1, Q5EA88); Glycerol-3-phosphate dehydrogenase [NAD(+)], cytoplasmic (GPD1, Q2HJE6); Glycerol-3-phosphate acyltransferase; 1-acyl-sn-glycerol-3-phosphate acyltransferase

## Genes in the diagram
GPAM, AGPAT1, LPIN1, DGAT1

## Metabolites
Anteisopentacosanoyl-CoA; Coenzyme A; DG(i-20:0/14:0/0:0); Dihydroxyacetone phosphate; Glycerol 3-phosphate; Hydrogen Ion; Isoeicosanoyl-CoA; LysoPA(i-20:0/0:0); NAD; NADH; PA(i-20:0/14:0); Phosphate; Tetradecanoyl-CoA ; TG(i-20:0/14:0/a-25:0); Water

## References
PMID 16305752, PMID 16276094, PMID 11860120, PMID 19393038, PMID 11827942, PMID 12077321